One subsystem of SRR9206330.asm1 (Gibbons-Lab/2021_microbiome_course_data), a genome-scale metabolic model of an organism or community that the file does not name: 146 reactions and 69 genes.
The model file names no subsystems; reactions are grouped by the subsystem or pathway that their identifiers have in BiGG, VMH, KEGG or MetaCyc, so a group may be only a fragment of its pathway.

reaction | equation | compartment | EC | gene rule | PMID
2 Phosphoglycolate transport inout via proton symport | 2-Phosphoglycolate [extracellular space] + H+ [extracellular space] <-> 2-Phosphoglycolate [cytosol] + H+ [cytosol] | several | - | - | -
3 methylbutanoic acid transport H symport | 3 methylbutanoic acid [cytosol] + H+ [cytosol] <-> 3 methylbutanoic acid [extracellular space] + H+ [extracellular space] | several | - | - | -
MNXR68734 | 4-Hydroxy-benzyl alcohol [extracellular space] <-> 4-Hydroxy-benzyl alcohol [cytosol] | several | - | - | -
Trans-4-Hydroxy-L-proline transport (transport mechanism unknown - evidence from biolog data) | Trans 4 Hydroxy L proline [extracellular space] <-> Trans 4 Hydroxy L proline [cytosol] | several | - | - | -
5-Dehydro-D-gluconate transport (transport mechanism unknown - evidence from biolog data) | 5-Dehydro-D-gluconate [extracellular space] <-> 5-Dehydro-D-gluconate [cytosol] | several | - | - | -
Acetoacetate transport (transport mechanism unknown - evidence from biolog data) | Acetoacetate [extracellular space] <-> Acetoacetate [cytosol] | several | - | - | -
Dipeptide transport via ABC system ala-gln | Ala-Gln [extracellular space] + ATP [cytosol] + H2O [cytosol] -> ADP [cytosol] + Ala-Gln [cytosol] + H+ [cytosol] + Phosphate [cytosol] | several | - | k141_81_36 | -
Dipeptide transport via ABC system ala-gly | L-alanylglycine [extracellular space] + ATP [cytosol] + H2O [cytosol] -> ADP [cytosol] + L-alanylglycine [cytosol] + H+ [cytosol] + Phosphate [cytosol] | several | - | k141_81_36 | -
Dipeptide transport via ABC system ala-his | Ala-His [extracellular space] + ATP [cytosol] + H2O [cytosol] -> ADP [cytosol] + Ala-His [cytosol] + H+ [cytosol] + Phosphate [cytosol] | several | - | k141_81_36 | -
Dipeptide transport via ABC system ala-leu | Ala-Leu [extracellular space] + ATP [cytosol] + H2O [cytosol] -> ADP [cytosol] + Ala-Leu [cytosol] + H+ [cytosol] + Phosphate [cytosol] | several | - | k141_81_36 | -
Dipeptide transport via ABC system ala-thr | Ala-L-Thr-L [extracellular space] + ATP [cytosol] + H2O [cytosol] -> ADP [cytosol] + Ala-L-Thr-L [cytosol] + H+ [cytosol] + Phosphate [cytosol] | several | - | k141_81_36 | -
L-alanine transport via ABC system | L-Alanine [extracellular space] + ATP [cytosol] + H2O [cytosol] -> ADP [cytosol] + L-Alanine [cytosol] + H+ [cytosol] + Phosphate [cytosol] | several | - | k141_220_38 or k141_279_15 or k141_71_8 or k141_94_11 | -
L-arabinose transport via proton symport | L-Arabinose [extracellular space] + H+ [extracellular space] -> L-Arabinose [cytosol] + H+ [cytosol] | several | - | k141_56_12 or k141_64_23 | -
L asparagine reversible transport via proton symport | L-Asparagine [extracellular space] + H+ [extracellular space] -> L-Asparagine [cytosol] + H+ [cytosol] | several | - | k141_109_4 | -
L-aspartate transport via ABC system | L-Aspartate [extracellular space] + ATP [cytosol] + H2O [cytosol] -> ADP [cytosol] + L-Aspartate [cytosol] + H+ [cytosol] + Phosphate [cytosol] | several | 3.6.3.21 | k141_220_38 or k141_279_17 or k141_71_8 or k141_94_11 | -
L aspartate reversible transport via proton symport | L-Aspartate [extracellular space] + H+ [extracellular space] -> L-Aspartate [cytosol] + H+ [cytosol] | several | - | k141_109_4 | -
Biotin ABC transporter | ATP [cytosol] + Biotin [extracellular space] + H2O [cytosol] -> ADP [cytosol] + Biotin [cytosol] + H+ [cytosol] + Phosphate [cytosol] | several | - | k141_283_2 | -
Calcium efflux  via ABC system | ATP [cytosol] + Calcium [cytosol] + H2O [cytosol] -> ADP [cytosol] + Calcium [extracellular space] + H+ [cytosol] + Phosphate [cytosol] | several | 3.6.3.8 | k141_212_41 | -
Cadmium transport out via ABC system | ATP [cytosol] + Cadmium [cytosol] + H2O [cytosol] -> ADP [cytosol] + Cadmium [extracellular space] + H+ [cytosol] + Phosphate [cytosol] | several | 3.6.3.3, 3.6.3.46 | k141_200_19 or k141_274_5 | -
Choline transport via ABC system | ATP [cytosol] + Choline [extracellular space] + H2O [cytosol] -> ADP [cytosol] + Choline [cytosol] + H+ [cytosol] + Phosphate [cytosol] | several | - | k141_120_17 | -
Choline sulfate transport in via ABC system | ATP [cytosol] + Choline sulfate [extracellular space] + H2O [cytosol] -> ADP [cytosol] + Choline sulfate [cytosol] + H+ [cytosol] + Phosphate [cytosol] | several | - | - | -
Cytosine transport in via proton symport | Cytosine [extracellular space] + H+ [extracellular space] -> Cytosine [cytosol] + H+ [cytosol] | several | - | - | -
L-cysteine transport via ABC system | ATP [cytosol] + L-Cysteine [extracellular space] + H2O [cytosol] -> ADP [cytosol] + L-Cysteine [cytosol] + H+ [cytosol] + Phosphate [cytosol] | several | 3.6.3.21 | k141_220_38 or k141_71_8 or k141_94_11 | -
Major Facilitator(MFS) TCDB:2.A.1.14.6 | Chloride [extracellular space] <-> Chloride [cytosol] | several | - | k141_213_84 | -
Dodecanoate transport via proton symport | Dodecanoate (n-C12:0) [periplasm] + H+ [periplasm] -> Dodecanoate (n-C12:0) [cytosol] + H+ [cytosol] | several | - | - | -
Diacetyl diffusion | Diacetyl [cytosol] <-> Diacetyl [extracellular space] | several | - | - | -
Dipeptide transport via ABC system  ala asp | Ala L asp L [extracellular space] + ATP [cytosol] + H2O [cytosol] -> ADP [cytosol] + Ala L asp L [cytosol] + H+ [cytosol] + Phosphate [cytosol] | several | - | k141_81_36 | -
Dipeptide transport via ABC system  gly glu | ATP [cytosol] + Gly glu L [extracellular space] + H2O [cytosol] -> ADP [cytosol] + Gly glu L [cytosol] + H+ [cytosol] + Phosphate [cytosol] | several | - | k141_81_36 | -
Dipeptide transport via ABC system  met ala | ATP [cytosol] + H2O [cytosol] + Met L ala L C8H16N2O3S [extracellular space] -> ADP [cytosol] + H+ [cytosol] + Met L ala L C8H16N2O3S [cytosol] + Phosphate [cytosol] | several | - | k141_81_36 | -
Dipeptide transport via ABC system  gly asp | ATP [cytosol] + Gly asp L [extracellular space] + H2O [cytosol] -> ADP [cytosol] + Gly asp L [cytosol] + H+ [cytosol] + Phosphate [cytosol] | several | - | k141_81_36 | -
Dipeptide transport via ABC system  gly pro L | ATP [cytosol] + Gly pro L C7H12N2O3 [extracellular space] + H2O [cytosol] -> ADP [cytosol] + Gly pro L C7H12N2O3 [cytosol] + H+ [cytosol] + Phosphate [cytosol] | several | - | k141_81_36 | -
Dipeptide transport via ABC system  cgly | ATP [cytosol] + Cys Gly [extracellular space] + H2O [cytosol] -> ADP [cytosol] + Cys Gly [cytosol] + H+ [cytosol] + Phosphate [cytosol] | several | - | k141_81_36 | -
Dipeptide transport via ABC system  ala glu | Ala L glu L [extracellular space] + ATP [cytosol] + H2O [cytosol] -> ADP [cytosol] + Ala L glu L [cytosol] + H+ [cytosol] + Phosphate [cytosol] | several | - | k141_81_36 | -
Dipeptide transport via ABC system  gly asn | ATP [cytosol] + Gly asn L [extracellular space] + H2O [cytosol] -> ADP [cytosol] + Gly asn L [cytosol] + H+ [cytosol] + Phosphate [cytosol] | several | - | k141_81_36 | -
5-Deoxy-D-ribose transport by diffusion | 5'-deoxyribose [cytosol] -> 5'-deoxyribose [extracellular space] | several | - | - | -
1-deoxy-d-xyluose transport | 1-deoxy-D-xylulose [extracellular space] <-> 1-deoxy-D-xylulose [periplasm] | several | - | - | -
Iron (II) transport via ABC system | ATP [cytosol] + Fe2+ [extracellular space] + H2O [cytosol] -> ADP [cytosol] + Fe2+ [cytosol] + H+ [cytosol] + Phosphate [cytosol] | several | - | k141_0_2 or k141_12_84 or k141_239_4 | -
Iron (III) transport via ABC system | ATP [cytosol] + Iron (Fe3+) [extracellular space] + H2O [cytosol] -> ADP [cytosol] + Iron (Fe3+) [cytosol] + H+ [cytosol] + Phosphate [cytosol] | several | 3.6.3.30 | k141_12_84 or k141_158_37 or k141_199_6 or k141_235_25 or k141_297_28 or k141_71_8 or (k141_12_84 and k141_297_28) or (k141_235_25 and k141_297_28) or (k141_297_28 and k141_71_8) | -
Iron  III  dicitrate transport via ABC system | ATP [cytosol] + 2 Citrate [extracellular space] + Iron (Fe3+) [extracellular space] + H2O [cytosol] -> ADP [cytosol] + 2 Citrate [cytosol] + Iron (Fe3+) [cytosol] + H+ [cytosol] + Phosphate [cytosol] | several | - | k141_12_83 or k141_235_19 or k141_235_25 or (k141_12_83 and k141_235_25) or (k141_12_83 and k141_40_42) | -
D-fructose transport in via proton symport (periplasm) | D-Fructose [periplasm] + H+ [periplasm] -> D-Fructose [cytosol] + H+ [cytosol] | several | - | k141_127_30 | -
Galactarate transport in via proton symport | D Galactarate [extracellular space] + H+ [extracellular space] -> D Galactarate [cytosol] + H+ [cytosol] | several | - | k141_75_139 | -
D-Galactarate transport (transport mechanism unknown - evidence from biolog data) | D-Galactarate [extracellular space] <-> D-Galactarate [cytosol] | several | - | - | -
Galactitol transport via PEP:Pyr PTS | Galactitol [extracellular space] + Phosphoenolpyruvate [cytosol] -> Galactitol 1-phosphate [cytosol] + Pyruvate [cytosol] | several | - | k141_75_137 | -
Galactose transport via PTS | D-Galactose [extracellular space] + Phosphoenolpyruvate [cytosol] <-> D-Galactose 6-phosphate [cytosol] + Pyruvate [cytosol] | several | - | - | -
D-galacturonate transport via proton symport, reversible | D-Galacturonate [extracellular space] + H+ [extracellular space] -> D-Galacturonate [cytosol] + H+ [cytosol] | several | - | k141_75_139 | -
D galactose transport in via proton symport | D-Galactose [extracellular space] + H+ [extracellular space] -> D-Galactose [cytosol] + H+ [cytosol] | several | - | k141_127_30 or k141_277_5 or k141_64_23 | -
D-glucuronate transport via proton symport, reversible | D-Glucuronate [extracellular space] + H+ [extracellular space] -> D-Glucuronate [cytosol] + H+ [cytosol] | several | - | k141_75_139 | -
L-glutamine transport via ABC system | ATP [cytosol] + L-Glutamine [extracellular space] + H2O [cytosol] -> ADP [cytosol] + L-Glutamine [cytosol] + H+ [cytosol] + Phosphate [cytosol] | several | 3.6.3.21 | k141_19_18 or k141_220_38 or k141_279_17 or k141_57_120 or k141_71_8 or k141_94_11 | -
Glucan transport via ATP transporter | ATP [cytosol] + Beta-1,3/1,4-glucan (Barley, n=6, Glc beta1->3,4 Glc) [extracellular space] + H2O [cytosol] -> ADP [cytosol] + Beta-1,3/1,4-glucan (Barley, n=6, Glc beta1->3,4 Glc) [cytosol] + H+ [cytosol] + Phosphate [cytosol] | several | - | - | -
Glucan transport via ATP transporter | ATP [cytosol] + Beta-1,3/1,4-glucan (Barley, n=4, Glc beta1->3,4 Glc) [extracellular space] + H2O [cytosol] -> ADP [cytosol] + Beta-1,3/1,4-glucan (Barley, n=4, Glc beta1->3,4 Glc) [cytosol] + H+ [cytosol] + Phosphate [cytosol] | several | - | - | -
L-glutamate transport via ABC system | ATP [cytosol] + L-Glutamate [extracellular space] + H2O [cytosol] -> ADP [cytosol] + L-Glutamate [cytosol] + H+ [cytosol] + Phosphate [cytosol] | several | 3.6.3.21 | k141_19_18 or k141_220_38 or k141_279_17 or k141_71_8 or k141_94_11 | -
Glycerol 3 phosphate transport in via proton symport | Glycerol 3-phosphate [extracellular space] + H+ [extracellular space] -> Glycerol 3-phosphate [cytosol] + H+ [cytosol] | several | - | k141_57_152 | -
Glycine betaine transport via ABC system | ATP [cytosol] + Glycine betaine [extracellular space] + H2O [cytosol] -> ADP [cytosol] + Glycine betaine [cytosol] + H+ [cytosol] + Phosphate [cytosol] | several | - | k141_120_17 or k141_279_17 or k141_71_8 | -
Glycerol-3-phosphate : phosphate antiporter | Glycerol 3-phosphate [extracellular space] + Phosphate [cytosol] -> Glycerol 3-phosphate [cytosol] + Phosphate [extracellular space] | several | - | k141_57_152 | -
Gly-Cys ABC transporters | ATP [cytosol] + Gly-Cys [extracellular space] + H2O [cytosol] -> ADP [cytosol] + Gly-Cys [cytosol] + Phosphate [cytosol] | several | - | k141_81_36 | -
Dipeptide transport via ABC system gly-gln | ATP [cytosol] + Gly-Gln [extracellular space] + H2O [cytosol] -> ADP [cytosol] + Gly-Gln [cytosol] + H+ [cytosol] + Phosphate [cytosol] | several | - | k141_81_36 | -
Tripeptide transport | ATP [cytosol] + Glycine-glycine-glutamine tripeptide [extracellular space] + H2O [cytosol] -> ADP [cytosol] + Glycine-glycine-glutamine tripeptide [cytosol] + H+ [cytosol] + Phosphate [cytosol] | several | - | k141_81_36 | -
Gly-Leu ABC transporters | ATP [cytosol] + Gly-Leu [extracellular space] + H2O [cytosol] -> ADP [cytosol] + Gly-Leu [cytosol] + Phosphate [cytosol] | several | - | k141_81_36 | -
Dipeptide transport via ABC system gly-met | ATP [cytosol] + Gly-Met [extracellular space] + H2O [cytosol] -> ADP [cytosol] + Gly-Met [cytosol] + H+ [cytosol] + Phosphate [cytosol] | several | - | k141_81_36 | -
Gly-Phe ABC transporters | ATP [cytosol] + Gly-Phe [extracellular space] + H2O [cytosol] -> ADP [cytosol] + Gly-Phe [cytosol] + Phosphate [cytosol] | several | - | k141_81_36 | -
Gly-Try ABC transporters | ATP [cytosol] + Gly-Tyr [extracellular space] + H2O [cytosol] -> ADP [cytosol] + Gly-Tyr [cytosol] + Phosphate [cytosol] | several | - | k141_81_36 | -
Glycine transport via ABC system | ATP [cytosol] + Glycine [periplasm] + H2O [cytosol] -> ADP [cytosol] + Glycine [cytosol] + H+ [cytosol] + Phosphate [cytosol] | several | - | k141_220_38 or k141_57_18 | -
Glutathione transport | ATP [cytosol] + Reduced glutathione [extracellular space] + H2O [cytosol] -> ADP [cytosol] + Reduced glutathione [cytosol] + H+ [cytosol] + Phosphate [cytosol] | several | - | k141_220_38 | -
H2s transport (diffusion) | Hydrogen sulfide [cytosol] <-> Hydrogen sulfide [extracellular space] | several | - | none (spontaneous) | -
Bicarbonate transport via ABC | ATP [cytosol] + H2O [cytosol] + Bicarbonate [extracellular space] -> ADP [cytosol] + H+ [cytosol] + Bicarbonate [cytosol] + Phosphate [cytosol] | several | - | k141_239_71 | -
L-histidine transport via ABC system | ATP [cytosol] + H2O [cytosol] + L-Histidine [extracellular space] -> ADP [cytosol] + H+ [cytosol] + L-Histidine [cytosol] + Phosphate [cytosol] | several | 3.6.3.21 | k141_220_38 or k141_71_8 or k141_94_11 | -
Hydroxymethl pyrimidine phosphate ABC transport | 4-Amino-5-hydroxymethyl-2-methylpyrimidine [extracellular space] + ATP [cytosol] + H2O [cytosol] -> 4-Amino-5-hydroxymethyl-2-methylpyrimidine [cytosol] + ADP [cytosol] + H+ [cytosol] + Phosphate [cytosol] | several | - | k141_239_71 or k141_56_137 | -
L-isoleucine transport via ABC system | ATP [cytosol] + H2O [cytosol] + L-Isoleucine [extracellular space] -> ADP [cytosol] + H+ [cytosol] + L-Isoleucine [cytosol] + Phosphate [cytosol] | several | - | k141_220_38 or k141_279_15 or k141_71_8 or k141_94_11 | -
Inositol transport in via proton symport | H+ [extracellular space] + Myo-Inositol [extracellular space] -> H+ [cytosol] + Myo-Inositol [cytosol] | several | - | k141_64_23 | -
Cysteate transport via ABC system | L-Cysteate [extracellular space] + ATP [cytosol] + H2O [cytosol] -> L-Cysteate [cytosol] + ADP [cytosol] + H+ [cytosol] + Phosphate [cytosol] | several | - | k141_283_2 | -
L-leucine transport via ABC system | ATP [cytosol] + H2O [cytosol] + L-Leucine [extracellular space] -> ADP [cytosol] + H+ [cytosol] + L-Leucine [cytosol] + Phosphate [cytosol] | several | - | k141_220_38 or k141_279_15 or k141_71_8 or k141_94_11 | -
L-leucine transport in via sodium symport | L-Leucine [periplasm] + Sodium [periplasm] <-> L-Leucine [cytosol] + Sodium [cytosol] | several | - | - | -
Laminoribiose transport via ABC-transporter | ATP [cytosol] + H2O [cytosol] + Laminaribiose [extracellular space] -> ADP [cytosol] + H+ [cytosol] + Laminaribiose [cytosol] + Phosphate [cytosol] | several | - | - | -
Tripeptide transport | ATP [cytosol] + H2O [cytosol] + Lysine-glutamine-glycine tripeptide [extracellular space] -> ADP [cytosol] + H+ [cytosol] + Lysine-glutamine-glycine tripeptide [cytosol] + Phosphate [cytosol] | several | - | k141_81_36 | -
D-Malate transport (transport mechanism unknown - evidence from biolog data) | D-Malate [extracellular space] <-> D-Malate [cytosol] | several | - | - | -
Malate HNa lactate antiporter | 2 H+ [extracellular space] + L-Lactate [cytosol] + L-Malate [extracellular space] + Sodium [cytosol] -> 2 H+ [cytosol] + L-Lactate [extracellular space] + L-Malate [cytosol] + Sodium [extracellular space] | several | - | k141_239_22 | -
L malate reversible transport via proton symport | H+ [extracellular space] + L-Malate [extracellular space] -> H+ [cytosol] + L-Malate [cytosol] | several | - | k141_109_4 | -
Mannotetraose transport via ABC transporter | ATP [cytosol] + H2O [cytosol] + Mannotetraose [extracellular space] -> ADP [cytosol] + H+ [cytosol] + Mannotetraose [cytosol] + Phosphate [cytosol] | several | - | - | -
Melibiose transport (transport mechanism unknown - evidence from biolog data) | Melibiose [extracellular space] <-> Melibiose [cytosol] | several | - | - | -
L methionine R oxide transport via ABC system | ATP [cytosol] + H2O [cytosol] + L methionine R oxide [extracellular space] -> ADP [cytosol] + H+ [cytosol] + L methionine R oxide [cytosol] + Phosphate [cytosol] | several | - | k141_220_38 or (k141_12_136 and k141_158_36) | -
L methionine S oxide transport via ABC system | ATP [cytosol] + H2O [cytosol] + L Methionine S oxide [extracellular space] -> ADP [cytosol] + H+ [cytosol] + L Methionine S oxide [cytosol] + Phosphate [cytosol] | several | - | k141_220_38 or (k141_12_136 and k141_158_36) | -
L-methionine transport via ABC system | ATP [cytosol] + H2O [cytosol] + L-Methionine [extracellular space] -> ADP [cytosol] + H+ [cytosol] + L-Methionine [cytosol] + Phosphate [cytosol] | several | - | k141_120_17 or k141_158_25 or k141_220_38 or k141_71_8 or k141_94_11 or (k141_12_136 and k141_158_36) | -
Methanesulfonate transport via ABC system | ATP [cytosol] + H2O [cytosol] + Methanesulfonate [extracellular space] -> ADP [cytosol] + H+ [cytosol] + Methanesulfonate [cytosol] + Phosphate [cytosol] | several | - | k141_283_2 | -
NADH: quinone oxidoreductas, NQR-type | 4 H+ [cytosol] + Sodium [cytosol] + Nicotinamide adenine dinucleotide - reduced [cytosol] + Ubiquinone-8 [cytosol] -> 3 H+ [periplasm] + Sodium [periplasm] + Nicotinamide adenine dinucleotide [cytosol] + Ubiquinol-8 [cytosol] | several | - | k141_146_23 and k141_146_25 and k141_146_26 and k141_146_27 | -
Potassium/sodium symport system (periplasm) | Potassium [periplasm] + Sodium [periplasm] -> Potassium [cytosol] + Sodium [cytosol] | several | - | k141_297_21 | -
Potassium transport via uniport (facilitated diffusion) | Potassium [extracellular space] <-> Potassium [cytosol] | several | - | k141_277_3 | -
NAKtr | Potassium [cytosol] + Sodium [extracellular space] -> Potassium [extracellular space] + Sodium [cytosol] | several | - | k141_18_47 | -
Potassium ABC transporter | ATP [cytosol] + H2O [cytosol] + Potassium [extracellular space] -> ADP [cytosol] + H+ [cytosol] + Potassium [cytosol] + Phosphate [cytosol] | several | 3.6.3.10, 3.6.3.12 | k141_103_16 or k141_220_50 or k141_220_51 or (k141_220_50 and k141_220_51 and k141_220_52) | -
Sodium proton antiporter (H:NA is 2) | 2 H+ [extracellular space] + Sodium [cytosol] -> 2 H+ [cytosol] + Sodium [extracellular space] | several | - | k141_57_118 or k141_75_156 or (k141_239_22 and k141_57_118) or (k141_75_156 and k141_75_157) | -
Ammonia ireversible transport (periplasm) | H+ [periplasm] + Ammonium [periplasm] -> H+ [cytosol] + Ammonium [cytosol] | several | - | k141_19_54 | -
Nickel transport via ABC system | ATP [cytosol] + H2O [cytosol] + Nickel [extracellular space] -> ADP [cytosol] + H+ [cytosol] + Nickel [cytosol] + Phosphate [cytosol] | several | 3.6.3.24 | k141_220_38 | -
Octadecenoate transport via proton symport | H+ [periplasm] + Octadecenoate (n-C18:1) [periplasm] -> H+ [cytosol] + Octadecenoate (n-C18:1) [cytosol] | several | - | - | -
OXAt_1 | Oxalate [extracellular space] <-> Oxalate [cytosol] | several | - | - | -
PIMEtr | Pimelate [extracellular space] -> Pimelate [cytosol] | several | - | - | -
Phosphate transport in/out via three Na+ symporter | 3 Sodium [extracellular space] + Phosphate [extracellular space] -> 3 Sodium [cytosol] + Phosphate [cytosol] | several | - | k141_212_43 | -
Inorganic diphosphatase (sodium translocation) | H2O [cytosol] + Sodium [cytosol] + Diphosphate [cytosol] -> H+ [cytosol] + Sodium [extracellular space] + 2 Phosphate [cytosol] | several | - | k141_57_22 | -
Propanoyl phosphate transport (transport mechanism unknown - evidence from biolog data) | Propanoyl phosphate [extracellular space] <-> Propanoyl phosphate [cytosol] | several | - | - | -
L-proline transport via ABC system | ATP [cytosol] + H2O [cytosol] + L-Proline [extracellular space] -> ADP [cytosol] + H+ [cytosol] + Phosphate [cytosol] + L-Proline [cytosol] | several | - | k141_220_38 or k141_279_17 or k141_71_8 or k141_94_11 | -
Putrescine transport via ABC system | ATP [cytosol] + H2O [cytosol] + Putrescine [extracellular space] -> ADP [cytosol] + H+ [cytosol] + Phosphate [cytosol] + Putrescine [cytosol] | several | 3.6.3.31 | k141_158_37 or (k141_158_36 and k141_158_37) or (k141_158_34 and k141_158_35 and k141_158_37) or (k141_158_35 and k141_158_36 and k141_158_37) or (k141_158_34 and k141_158_35 and k141_158_36 and k141_158_37) | -
Agmatine/putrescine antiporter (periplasm) | Agmatine [periplasm] + Putrescine [cytosol] <-> Agmatine [cytosol] + Putrescine [periplasm] | several | - | - | -
Raffinose transport in via proton symport | H+ [extracellular space] + Raffinose [extracellular space] -> H+ [cytosol] + Raffinose [cytosol] | several | - | - | -
Riboflavin transport in via proton symport | H+ [extracellular space] + Riboflavin C17H20N4O6 [extracellular space] -> H+ [cytosol] + Riboflavin C17H20N4O6 [cytosol] | several | - | k141_283_2 | -
SALCt | Salicylate [extracellular space] <-> Salicylate [cytosol] | several | - | - | -
Tripeptide transport | ATP [cytosol] + H2O [cytosol] + Serine-glutamine-glycine tripeptide [extracellular space] -> ADP [cytosol] + H+ [cytosol] + Phosphate [cytosol] + Serine-glutamine-glycine tripeptide [cytosol] | several | - | k141_81_36 | -
L-serine transport via ABC system (periplasm) | ATP [cytosol] + H2O [cytosol] + L-Serine [periplasm] -> ADP [cytosol] + H+ [cytosol] + Phosphate [cytosol] + L-Serine [cytosol] | several | - | k141_57_18 | -
SKMt2 | H+ [extracellular space] + Shikimate [extracellular space] -> H+ [cytosol] + Shikimate [cytosol] | several | - | - | -
Siderophore Mediated Iron Acquisition: Staphyloferrin A transport via ABC | ATP [cytosol] + H2O [cytosol] + Iron bound extracellular staphyloferrin B [extracellular space] -> ADP [cytosol] + Fe2+ [cytosol] + H+ [cytosol] + Phosphate [cytosol] + Staphyloferrin B [cytosol] | several | - | k141_12_84 | -
STFRNBt | Staphyloferrin B [cytosol] -> Staphyloferrin B [extracellular space] | several | - | - | -
Siderophore Mediated Iron Acquisition: Staphyloferrin B transport via ABC | ATP [cytosol] + H2O [cytosol] + Iron bound extracellular staphyloferrin A [extracellular space] -> ADP [cytosol] + Fe2+ [cytosol] + H+ [cytosol] + Phosphate [cytosol] + Staphyloferrin A [cytosol] | several | - | k141_12_84 | -
Siderophore Mediated Iron Acquisition: Staphyloferrin A export | ATP [cytosol] + H2O [cytosol] + Staphyloferrin A [cytosol] -> ADP [cytosol] + H+ [cytosol] + Phosphate [cytosol] + Staphyloferrin A [extracellular space] | several | - | k141_12_84 | -
Sulfate transport in via proton symport | H+ [extracellular space] + Sulfate [extracellular space] -> H+ [cytosol] + Sulfate [cytosol] | several | - | k141_229_13 | -
Spermidine transport via ABC system | ATP [cytosol] + H2O [cytosol] + Spermidine [extracellular space] -> ADP [cytosol] + H+ [cytosol] + Phosphate [cytosol] + Spermidine [cytosol] | several | 3.6.3.31 | k141_158_35 or k141_158_37 or (k141_158_36 and k141_158_37) or (k141_158_34 and k141_158_35 and k141_158_37) or (k141_158_35 and k141_158_36 and k141_158_37) | -
Sulfate transport via ABC system | ATP [cytosol] + H2O [cytosol] + Sulfate [extracellular space] -> ADP [cytosol] + H+ [cytosol] + Phosphate [cytosol] + Sulfate [cytosol] | several | 3.6.3.25 | k141_12_132 or k141_229_13 or k141_279_17 | -
Sulfur diffusion | Sulfur [extracellular space] <-> Sulfur [cytosol] | several | - | none (spontaneous) | -
D-tartrate transport (transport mechanism unknown - evidence from biolog data) | D-tartrate [extracellular space] <-> D-tartrate [cytosol] | several | - | - | -
Taurine transport via ABC system | ATP [cytosol] + H2O [cytosol] + Taurine [extracellular space] -> ADP [cytosol] + H+ [cytosol] + Phosphate [cytosol] + Taurine [cytosol] | several | 3.6.3.36 | k141_283_2 | -
Thiamine transport via ABC system | ATP [cytosol] + H2O [cytosol] + Thiamin [extracellular space] -> ADP [cytosol] + H+ [cytosol] + Phosphate [cytosol] + Thiamin [cytosol] | several | - | k141_239_71 or k141_56_137 | -
L threonine reversible transport via proton symport | H+ [extracellular space] + L-Threonine [extracellular space] -> H+ [cytosol] + L-Threonine [cytosol] | several | - | k141_19_58 | -
Urate permease | H+ [extracellular space] + Urate [extracellular space] -> H+ [cytosol] + Urate [cytosol] | several | - | k141_146_83 | -
Uracil transport in via proton symport | H+ [extracellular space] + Uracil [extracellular space] -> H+ [cytosol] + Uracil [cytosol] | several | - | k141_146_83 | -
L-valine transport via ABC system | ATP [cytosol] + H2O [cytosol] + L-Valine [extracellular space] -> ADP [cytosol] + H+ [cytosol] + Phosphate [cytosol] + L-Valine [cytosol] | several | - | k141_220_38 or k141_279_15 or k141_71_8 or k141_94_11 | -
Xanthine transport in via proton symport | H+ [extracellular space] + Xanthine [extracellular space] -> H+ [cytosol] + Xanthine [cytosol] | several | - | k141_146_83 | -
Xylotriose ABC transport | ATP [cytosol] + H2O [cytosol] + Xylotriose [extracellular space] -> ADP [cytosol] + H+ [cytosol] + Phosphate [cytosol] + Xylotriose [cytosol] | several | - | - | -
Oligo-xylan ABC transport | ATP [cytosol] + H2O [cytosol] + Xylan (4 backbone units, 1 glcur side chain) [extracellular space] -> ADP [cytosol] + H+ [cytosol] + Phosphate [cytosol] + Xylan (4 backbone units, 1 glcur side chain) [cytosol] | several | - | - | -
Xylobiose ABC transport | ATP [cytosol] + H2O [cytosol] + Xylobiose [extracellular space] -> ADP [cytosol] + H+ [cytosol] + Phosphate [cytosol] + Xylobiose [cytosol] | several | - | - | -
D-xylose transport via ABC system | ATP [cytosol] + H2O [cytosol] + D-Xylose [extracellular space] -> ADP [cytosol] + H+ [cytosol] + Phosphate [cytosol] + D-Xylose [cytosol] | several | - | k141_94_11 | -
D-xylose transport in via proton symport | H+ [extracellular space] + D-Xylose [extracellular space] -> H+ [cytosol] + D-Xylose [cytosol] | several | - | k141_64_23 | -
Zinc transport via ABC system | ATP [cytosol] + H2O [cytosol] + Zinc [extracellular space] -> ADP [cytosol] + H+ [cytosol] + Phosphate [cytosol] + Zinc [cytosol] | several | 3.6.3.5 | k141_12_132 or k141_274_5 or k141_40_42 or (k141_200_37 and k141_40_42) | -
Facilitated diffusion | Folate [extracellular space] -> Folate [cytosol] | several | - | k141_283_2 | -
Acetoin transport via ABC system | R Acetoin [extracellular space] + ATP [cytosol] + H2O [cytosol] -> R Acetoin [cytosol] + ADP [cytosol] + H+ [cytosol] + Phosphate [cytosol] | several | - | k141_12_136 or (k141_199_6 and k141_19_18) | -
Acetoin efflux  via ABC system | R Acetoin [cytosol] + ATP [cytosol] + H2O [cytosol] -> R Acetoin [extracellular space] + ADP [cytosol] + H+ [cytosol] + Phosphate [cytosol] | several | - | k141_199_6 and k141_19_18 | -
Cobalt (Co+2) transport via diffusion (extracellular to cytoplasm) | Co2+ [cytosol] <-> Co2+ [extracellular space] | several | - | k141_40_30 or k141_57_35 | -
Cobalt transport via ABC system | ATP [cytosol] + Co2+ [extracellular space] + H2O [cytosol] -> ADP [cytosol] + Co2+ [cytosol] + H+ [cytosol] + Phosphate [cytosol] | several | - | k141_199_6 | -
Copper transport via ABC system | ATP [cytosol] + Copper [extracellular space] + H2O [cytosol] -> ADP [cytosol] + Copper [cytosol] + H+ [cytosol] + Phosphate [cytosol] | several | 3.6.3.4 | k141_200_19 | -
Copper export via ATPase | ATP [cytosol] + Copper [cytosol] + H2O [cytosol] -> ADP [cytosol] + Copper [extracellular space] + H+ [cytosol] + Phosphate [cytosol] | several | 3.6.3.4 | k141_200_19 | -
D-methionine transport via ABC system | ATP [cytosol] + H2O [cytosol] + D-Methionine [extracellular space] -> ADP [cytosol] + H+ [cytosol] + D-Methionine [cytosol] + Phosphate [cytosol] | several | - | k141_120_17 or k141_158_25 or k141_220_38 or k141_57_120 or (k141_12_136 and k141_158_36) | -
Methionine antiporter | H+ [extracellular space] + D-Methionine [cytosol] -> H+ [cytosol] + D-Methionine [extracellular space] | several | - | k141_12_160 | -
Magnesium transport via ABC system | ATP [cytosol] + H2O [cytosol] + Magnesium [extracellular space] -> ADP [cytosol] + H+ [cytosol] + Magnesium [cytosol] + Phosphate [cytosol] | several | 3.6.3.2 | k141_57_35 | -
Magnesium transport in/out via permease (no H+) | Magnesium [cytosol] <-> Magnesium [extracellular space] | several | - | k141_40_30 or k141_57_35 or k141_75_177 | -
Manganese transport via ABC system | ATP [cytosol] + H2O [cytosol] + Manganese [extracellular space] -> ADP [cytosol] + H+ [cytosol] + Manganese [cytosol] + Phosphate [cytosol] | several | 3.6.3.35 | k141_40_42 or k141_56_137 or (k141_200_37 and k141_40_42) | -
Mn2t | 2 H+ [extracellular space] + Manganese [cytosol] -> 2 H+ [cytosol] + Manganese [extracellular space] | several | - | k141_146_77 | -
Manganese transport in via proton symport | H+ [extracellular space] + Manganese [extracellular space] -> H+ [cytosol] + Manganese [cytosol] | several | - | k141_146_77 | -
Molybdate transport via ABC system | ATP [cytosol] + H2O [cytosol] + Molybdate [extracellular space] -> ADP [cytosol] + H+ [cytosol] + Molybdate [cytosol] + Phosphate [cytosol] | several | 3.6.3.29 | k141_158_35 and k141_182_14 | -
T06232b | ATP [cytosol] + H2O [cytosol] + Molybdate [cytosol] -> ADP [cytosol] + H+ [cytosol] + Molybdate [extracellular space] + Phosphate [cytosol] | several | 3.6.3.29 | k141_158_35 and k141_182_14 | -
D-ribose transport via ABC system | ATP [cytosol] + H2O [cytosol] + D-Ribose [extracellular space] -> ADP [cytosol] + H+ [cytosol] + Phosphate [cytosol] + D-Ribose [cytosol] | several | 3.6.3.17 | k141_57_18 | -
D ribose transport out via ABC system | ATP [cytosol] + H2O [cytosol] + D-Ribose [cytosol] -> ADP [cytosol] + H+ [cytosol] + Phosphate [cytosol] + D-Ribose [extracellular space] | several | - | k141_57_18 | -

Genes: k141_12_136, k141_199_6, k141_19_18, k141_81_36, k141_220_38, k141_279_15, k141_71_8, k141_94_11, k141_56_12, k141_64_23, k141_109_4, k141_279_17, k141_283_2, k141_212_41, k141_200_19, k141_274_5, k141_120_17, k141_40_30, k141_57_35, k141_213_84, k141_0_2, k141_12_84, k141_239_4, k141_158_37, k141_235_25, k141_297_28, k141_12_83, k141_235_19, k141_40_42, k141_127_30, k141_75_139, k141_75_137, k141_277_5, k141_57_120, k141_57_152, k141_57_18, k141_239_71, k141_56_137, k141_103_16, k141_220_50, k141_220_51, k141_220_52, k141_277_3, k141_239_22, k141_158_25, k141_158_36, k141_12_160, k141_75_177, k141_200_37, k141_146_77, k141_158_35, k141_182_14, k141_146_23, k141_146_25, k141_146_26, k141_146_27, k141_297_21, k141_18_47, k141_57_118, k141_75_156, k141_75_157, k141_19_54, k141_212_43, k141_57_22, k141_158_34, k141_229_13, k141_12_132, k141_19_58, k141_146_83

Subsystem: Transport